BiGGr 562_34018: Oxidative Phosphorylation
Organism: Escherichia coli (genome 562.34018)
49 reactions and 85 genes.
The model file names no subsystems; reactions are grouped by the subsystem or pathway that their identifiers have in BiGG, VMH, KEGG or MetaCyc, so a group may be only a fragment of its pathway.

- sn-glycerol 3-phosphate(2-) + ubiquinone-8 → glycerone phosphate(2-) + ubiquinol-8 in the cytosol. glycerol-3-phosphate dehydrogenase (ubiquinone-8), encoded by (NCNIDKKO_04369 and NCNIDKKO_04368 and NCNIDKKO_04367) or NCNIDKKO_00358.
- gamma-butyrobetainyl-CoA(3-) + (R)-carnitine ⇌ (R)-carnitinyl-CoA(3-) + 4-(trimethylammonio)butanoate in the cytosol. gamma-butyrobetainyl-CoA: carnitine CoA transferase (EC 2.8.3.21), encoded by NCNIDKKO_01575.
- (R)-carnitine + (E)-4-(trimethylammonio)but-2-enoyl-CoA(3-) ⇌ (R)-carnitinyl-CoA(3-) + (E)-4-(trimethylammonio)but-2-enoate in the cytosol. crotonobetainyl-CoA: carnitine CoA transferase (EC 2.8.3.21), encoded by NCNIDKKO_01575.
- (R)-carnitinyl-CoA(3-) ⇌ (E)-4-(trimethylammonio)but-2-enoyl-CoA(3-) + water in the cytosol. Carnityl-CoA dehydratse (EC 4.2.1.149), encoded by NCNIDKKO_01573.
- (R)-carnitinyl-CoA(3-) ⇌ (S)-carnitinyl-CoA(3-) in the cytosol. carnitine-CoA racemase (EC 5.1.1), encoded by NCNIDKKO_01573.
- ATP(4-) + coenzyme A(4-) + (E)-4-(trimethylammonio)but-2-enoate → ADP(3-) + (E)-4-(trimethylammonio)but-2-enoyl-CoA(3-) + hydrogenphosphate in the cytosol. Crotonobetaine-CoA Ligase, encoded by NCNIDKKO_01574.
- ADP(3-) [cytosol] + 4 hydron [periplasm] + hydrogenphosphate [cytosol] ⇌ ATP(4-) [cytosol] + water [cytosol] + 3 hydron [cytosol]. ATP synthase (four protons for one ATP) (periplasm) (EC 3.6.3.14), encoded by GAP.
- ATP(4-) + diphosphate(3-) → ADP(3-) + triphosphate(4-) in the cytosol. polyphosphate kinase, encoded by NCNIDKKO_04643.
- ATP(4-) + hydrogenphosphate → ADP(3-) + diphosphate(3-) in the cytosol. polyphosphate kinase, encoded by NCNIDKKO_04643.
- ATP(4-) + coenzyme A(4-) + (S)-carnitine → ADP(3-) + (S)-carnitinyl-CoA(3-) + hydrogenphosphate in the cytosol. D-Carnitine-CoA Ligase, encoded by NCNIDKKO_01574.
- ATP(4-) + coenzyme A(4-) + (R)-carnitine → ADP(3-) + (R)-carnitinyl-CoA(3-) + hydrogenphosphate in the cytosol. Carnitine-CoA Ligase, encoded by NCNIDKKO_01576 and NCNIDKKO_03984.
- 2-demethylmenaquinone-8 + hydron + NADH(2-) → 2-demethylmenaquinol-8 + NAD(1-) in the cytosol. NADH dehydrogenase (demethylmenaquinone-8 & 0 protons), encoded by NCNIDKKO_02924 or NCNIDKKO_02659 or NCNIDKKO_01586 or NCNIDKKO_05924.
- 2-demethylmenaquinol-8 + hydron + trimethylamine N-oxide → 2-demethylmenaquinone-8 + water + trimethylammonium in the cytosol. Trimethylamine N-oxide reductase (demethylmenaquinol 8), encoded by NCNIDKKO_02556 and NCNIDKKO_02556 and NCNIDKKO_02553.
- 2-demethylmenaquinone-8 + sn-glycerol 3-phosphate(2-) → 2-demethylmenaquinol-8 + glycerone phosphate(2-) in the cytosol. glycerol-3-phosphate dehydrogenase (demethylmenaquinone-8) (EC 1.1.99.5), encoded by NCNIDKKO_04369 and NCNIDKKO_04368 and NCNIDKKO_04367.
- 2-demethylmenaquinol-8 + dimethyl sulfoxide → 2-demethylmenaquinone-8 + dimethyl sulfide + water in the cytosol. Dimethyl sulfoxide reductase (Demethylmenaquinol 8), encoded by NCNIDKKO_02556 and NCNIDKKO_02556 and NCNIDKKO_02553.
- 2-demethylmenaquinone-8 + hydron + NADPH(4-) → 2-demethylmenaquinol-8 + NADP(3-) in the cytosol. NADPH Quinone Reductase (2-Demethylmenaquinone-8), encoded by NCNIDKKO_00819.
- 2-demethylmenaquinol-8 [cytosol] + hydron [periplasm] + trimethylamine N-oxide [periplasm] → 2-demethylmenaquinone-8 [cytosol] + water [periplasm] + trimethylammonium [periplasm]. Trimethylamine N-oxide reductase (demethylmenaquinol 8) (periplasm), encoded by (NCNIDKKO_02652 and NCNIDKKO_02650) or (NCNIDKKO_03779 and NCNIDKKO_03781).
- 2-demethylmenaquinone-8 [cytosol] + dihydrogen [cytosol] + 2 hydron [cytosol] → 2-demethylmenaquinol-8 [cytosol] + 2 hydron [periplasm]. Hydrogenase (Demethylmenaquinone-8: 2 protons) (periplasm) (EC 1.18.99.1), encoded by (NCNIDKKO_02630 and NCNIDKKO_02632 and NCNIDKKO_02629) or (NCNIDKKO_00862 and NCNIDKKO_00859 and NCNIDKKO_00860 and NCNIDKKO_00861).
- 2-demethylmenaquinol-8 [cytosol] + dimethyl sulfoxide [periplasm] → 2-demethylmenaquinone-8 [cytosol] + dimethyl sulfide [periplasm] + water [periplasm]. Dimethyl sulfoxide reductase (Demethylmenaquinol 8) (periplasm), encoded by NCNIDKKO_03779 and NCNIDKKO_03781.
- 2-demethylmenaquinone-8 [cytosol] + 4 hydron [cytosol] + NADH(2-) [cytosol] → 2-demethylmenaquinol-8 [cytosol] + 3 hydron [periplasm] + NAD(1-) [cytosol]. NADH dehydrogenase (demethylmenaquinone-8 & 3 protons) (periplasm) (EC 1.6.5.3), encoded by NCNIDKKO_04411 and NCNIDKKO_04408 and NCNIDKKO_04417 and NCNIDKKO_04415 and NCNIDKKO_04410 and NCNIDKKO_04422 and NCNIDKKO_04407 and NCNIDKKO_04421 and NCNIDKKO_04416 and NCNIDKKO_04414 and NCNIDKKO_04420 and NCNIDKKO_04413 and NCNIDKKO_04419.
- 2 hydron [periplasm] + NADH(2-) [cytosol] + NADP(3-) [cytosol] → 2 hydron [cytosol] + NAD(1-) [cytosol] + NADPH(4-) [cytosol]. NAD(P) transhydrogenase (periplasm) (EC 1.6.1.1), encoded by NCNIDKKO_03450 and NCNIDKKO_03452.
- hydron + menaquinone-8 + NADH(2-) → menaquinol-8 + NAD(1-) in the cytosol. NADH dehydrogenase (menaquinone-8 & 0 protons), encoded by NCNIDKKO_02924 or NCNIDKKO_05924 or NCNIDKKO_01586 or NCNIDKKO_02659.
- dimethyl sulfoxide + menaquinol-8 → dimethyl sulfide + water + menaquinone-8 in the cytosol. Dimethyl sulfoxide reductase (Menaquinol 8), encoded by (NCNIDKKO_03433 and NCNIDKKO_03434 and NCNIDKKO_03431 and NCNIDKKO_03430) or (NCNIDKKO_02556 and NCNIDKKO_02556 and NCNIDKKO_02553 and NCNIDKKO_02554 and NCNIDKKO_02555) or (NCNIDKKO_02554 and NCNIDKKO_02555).
- sn-glycerol 3-phosphate(2-) + menaquinone-8 → glycerone phosphate(2-) + menaquinol-8 in the cytosol. glycerol-3-phosphate dehydrogenase (menaquinone-8), encoded by NCNIDKKO_04369 and NCNIDKKO_04368 and NCNIDKKO_04367.
- hydron + menaquinol-8 + trimethylamine N-oxide → water + menaquinone-8 + trimethylammonium in the cytosol. Trimethylamine N-oxide reductase (menaquinol 8), encoded by (NCNIDKKO_02556 and NCNIDKKO_02556 and NCNIDKKO_02553) or (NCNIDKKO_03433 and NCNIDKKO_03434 and NCNIDKKO_03431 and NCNIDKKO_03430).
- dihydrogen [cytosol] + 2 hydron [cytosol] + menaquinone-8 [cytosol] → 2 hydron [periplasm] + menaquinol-8 [cytosol]. Hydrogenase (menaquinone8: 2 protons) (periplasm), encoded by (NCNIDKKO_02630 and NCNIDKKO_02632 and NCNIDKKO_02629) or (NCNIDKKO_00862 and NCNIDKKO_00859 and NCNIDKKO_00860 and NCNIDKKO_00861).
- hydron [periplasm] + menaquinol-8 [cytosol] + trimethylamine N-oxide [periplasm] → water [periplasm] + menaquinone-8 [cytosol] + trimethylammonium [periplasm]. Trimethylamine N-oxide reductase (menaquinol 8) (periplasm), encoded by (NCNIDKKO_02652 and NCNIDKKO_02650) or (NCNIDKKO_03779 and NCNIDKKO_03781).
- (S)-lactate + menaquinone-8 → menaquinol-8 + pyruvate in the cytosol. L-Lactate dehydrogenase (menaquinone) (EC 1.1.2.3), encoded by (NCNIDKKO_01912 and NCNIDKKO_01914 and NCNIDKKO_01913) or NCNIDKKO_00111.
- dimethyl sulfoxide [periplasm] + menaquinol-8 [cytosol] → dimethyl sulfide [periplasm] + water [periplasm] + menaquinone-8 [cytosol]. Dimethyl sulfoxide reductase (Menaquinol 8) (periplasm), encoded by NCNIDKKO_03779 and NCNIDKKO_03781.
- hydron + menaquinone-8 + NADPH(4-) → menaquinol-8 + NADP(3-) in the cytosol. NADPH Quinone Reductase (Menaquinone-8), encoded by NCNIDKKO_00819.
- 2 hydron [cytosol] + menaquinol-8 [cytosol] + 0.5 dioxygen [cytosol] → water [cytosol] + 2 hydron [periplasm] + menaquinone-8 [cytosol]. cytochrome oxidase bd (menaquinol-8: 2 protons) (periplasm), encoded by NCNIDKKO_02636 and NCNIDKKO_02637.
- 4 hydron [cytosol] + menaquinone-8 [cytosol] + NADH(2-) [cytosol] → 3 hydron [periplasm] + menaquinol-8 [cytosol] + NAD(1-) [cytosol]. NADH dehydrogenase (menaquinone-8 & 3 protons) (periplasm) (EC 1.6.5.3), encoded by NCNIDKKO_04411 and NCNIDKKO_04408 and NCNIDKKO_04417 and NCNIDKKO_04415 and NCNIDKKO_04410 and NCNIDKKO_04422 and NCNIDKKO_04407 and NCNIDKKO_04421 and NCNIDKKO_04416 and NCNIDKKO_04414 and NCNIDKKO_04420 and NCNIDKKO_04413 and NCNIDKKO_04419.
- menaquinol-8 + 2 dioxygen → 2 hydron + menaquinone-8 + 2 superoxide in the cytosol. quinol monooxygenase (menaquinol 8), encoded by NCNIDKKO_00818.
- 5 hydron + 3 NADH(2-) + nitrite → 2 water + 3 NAD(1-) + ammonium in the cytosol. nitrite Reductase (NADH) (EC 1.7.1.15, 1.7.1.4), encoded by NCNIDKKO_00426 and NCNIDKKO_00427.
- NAD(1-) + NADPH(4-) → NADH(2-) + NADP(3-) in the cytosol. NAD transhydrogenase (EC 1.6.1.1, 1.6.1.2, 1.6.1.3), encoded by NCNIDKKO_05603.
- hydron + NADH(2-) + ubiquinone-8 → NAD(1-) + ubiquinol-8 in the cytosol. NADH dehydrogenase (ubiquinone-8 ), encoded by NCNIDKKO_02924 or NCNIDKKO_01586 or NCNIDKKO_05924 or NCNIDKKO_02659.
- 4 hydron [cytosol] + NADH(2-) [cytosol] + ubiquinone-8 [cytosol] → 3 hydron [periplasm] + NAD(1-) [cytosol] + ubiquinol-8 [cytosol]. NADH dehydrogenase (ubiquinone-8 & 3 protons) (periplasm) (EC 1.6.5.3), encoded by NCNIDKKO_05122.
- 2 hydron [cytosol] + 0.5 dioxygen [cytosol] + ubiquinol-8 [cytosol] → water [cytosol] + 2 hydron [periplasm] + ubiquinone-8 [cytosol]. cytochrome oxidase bd (ubiquinol-8: 2 protons) (periplasm), encoded by (NCNIDKKO_02636 and NCNIDKKO_02637) or (NCNIDKKO_02355 and NCNIDKKO_02354 and NCNIDKKO_02356).
- hydron + NADPH(4-) + ubiquinone-8 → NADP(3-) + ubiquinol-8 in the cytosol. NADPH Quinone Reductase (Ubiquinone-8), encoded by NCNIDKKO_00819.
- dihydrogen [cytosol] + 2 hydron [cytosol] + ubiquinone-8 [cytosol] → 2 hydron [periplasm] + ubiquinol-8 [cytosol]. hydrogenase (ubiquinone-8: 2 protons) (periplasm), encoded by (NCNIDKKO_02630 and NCNIDKKO_02632 and NCNIDKKO_02629) or (NCNIDKKO_00862 and NCNIDKKO_00859 and NCNIDKKO_00860 and NCNIDKKO_00861) or (NCNIDKKO_04875 and NCNIDKKO_04876 and NCNIDKKO_04877 and NCNIDKKO_04873 and NCNIDKKO_04874 and NCNIDKKO_04872).
- 4 hydron [cytosol] + 0.5 dioxygen [cytosol] + ubiquinol-8 [cytosol] → water [cytosol] + 4 hydron [periplasm] + ubiquinone-8 [cytosol]. cytochrome oxidase bo3 (ubiquinol-8: 4 protons) (periplasm), encoded by NCNIDKKO_02036.
- formate [periplasm] + 2 hydron [cytosol] + ubiquinone-8 [cytosol] → carbon dioxide [periplasm] + hydron [periplasm] + ubiquinol-8 [cytosol]. formate dehydrogenase (quinone-8) (periplasm), encoded by (NCNIDKKO_05684 and NCNIDKKO_05680 and NCNIDKKO_05685) or (NCNIDKKO_03344 and NCNIDKKO_03347 and NCNIDKKO_03346).
- formate [periplasm] + 2 hydron [cytosol] + menaquinone-8 [cytosol] → carbon dioxide [periplasm] + hydron [periplasm] + menaquinol-8 [cytosol]. Formate Dehydrogenase (menaquinone-8) (periplasm), encoded by (NCNIDKKO_03344 and NCNIDKKO_03347 and NCNIDKKO_03346) or (NCNIDKKO_05684 and NCNIDKKO_05680 and NCNIDKKO_05685).
- water + pyruvate + ubiquinone-8 → acetate + carbon dioxide + ubiquinol-8 in the cytosol. pyruvate oxidase, encoded by NCNIDKKO_02521.
- D-glucopyranose [periplasm] + water [periplasm] + ubiquinone-8 [cytosol] → D-gluconate [periplasm] + hydron [periplasm] + ubiquinol-8 [cytosol]. Glucose dehydrogenase (ubiquinone-8 as acceptor) (periplasm), encoded by NCNIDKKO_01679 or NCNIDKKO_02484.
- (S)-lactate + ubiquinone-8 → pyruvate + ubiquinol-8 in the cytosol. L-Lactate dehydrogenase (ubiquinone) (EC 1.1.2.3), encoded by (NCNIDKKO_01914 and NCNIDKKO_01912 and NCNIDKKO_01913) or NCNIDKKO_00111.
- (R)-lactate + ubiquinone-8 → pyruvate + ubiquinol-8 in the cytosol. D-lactate dehydrogenase, encoded by NCNIDKKO_04234.
- 2 dioxygen + ubiquinol-8 → 2 hydron + 2 superoxide + ubiquinone-8 in the cytosol. quinol monooxygenase (Ubiquinol-8), encoded by NCNIDKKO_00818.
- ubiquinone-8 + succinate(2-) → fumarate(2-) + ubiquinol-8 in the cytosol. succinate dehydrogenase (irreversible), encoded by NCNIDKKO_02342 and NCNIDKKO_02343 and NCNIDKKO_02344 and NCNIDKKO_02345.

Genes: NCNIDKKO_04369, NCNIDKKO_04368, NCNIDKKO_04367, NCNIDKKO_00358, NCNIDKKO_02521, NCNIDKKO_02924, NCNIDKKO_02659, NCNIDKKO_01586, NCNIDKKO_05924, NCNIDKKO_03433, NCNIDKKO_03434, NCNIDKKO_03431, NCNIDKKO_03430, NCNIDKKO_02556, NCNIDKKO_02553, NCNIDKKO_02554, NCNIDKKO_02555, NCNIDKKO_01575, NCNIDKKO_01573, NCNIDKKO_05603, NCNIDKKO_00426, NCNIDKKO_00427, NCNIDKKO_03450, NCNIDKKO_03452, NCNIDKKO_02652, NCNIDKKO_02650, NCNIDKKO_03779, NCNIDKKO_03781, NCNIDKKO_01679, NCNIDKKO_02484, NCNIDKKO_02630, NCNIDKKO_02632, NCNIDKKO_02629, NCNIDKKO_00862, NCNIDKKO_00859, NCNIDKKO_00860, NCNIDKKO_00861, NCNIDKKO_02636, NCNIDKKO_02637, NCNIDKKO_02355, NCNIDKKO_02354, NCNIDKKO_02356, NCNIDKKO_01912, NCNIDKKO_01914, NCNIDKKO_01913, NCNIDKKO_00111, NCNIDKKO_00819, NCNIDKKO_04643, NCNIDKKO_04234, NCNIDKKO_00818, NCNIDKKO_04875, NCNIDKKO_04876, NCNIDKKO_04877, NCNIDKKO_04873, NCNIDKKO_04874, NCNIDKKO_04872, NCNIDKKO_02036, NCNIDKKO_02342, NCNIDKKO_02343, NCNIDKKO_02344, NCNIDKKO_02345, NCNIDKKO_05122, NCNIDKKO_04411, NCNIDKKO_04408, NCNIDKKO_04417, NCNIDKKO_04415, NCNIDKKO_04410, NCNIDKKO_04422, NCNIDKKO_04407, NCNIDKKO_04421, NCNIDKKO_04416, NCNIDKKO_04414, NCNIDKKO_04420, NCNIDKKO_04413, NCNIDKKO_04419, NCNIDKKO_01574, NCNIDKKO_01576, NCNIDKKO_03984, NCNIDKKO_05684, NCNIDKKO_05680, NCNIDKKO_05685, NCNIDKKO_03344, NCNIDKKO_03347, NCNIDKKO_03346, GAP